# Sulfur cycle - Streptococcus suis 98HAH33 (serotype 2)
KEGG pathway ssv01320
Organism: Streptococcus suis 98HAH33 (serotype 2) (Prokaryotes > Bacteria > Bacilli > Streptococcus)
Genes are placed on KEGG's reference pathway by orthology. The organism may not use every step.
Only part of this genome's gene assignments is listed here.
Class: Pathway map

Reactions
* Hydrogen sulfide => L-Cysteine. O-Acetyl-L-serine + Hydrogen sulfide <=> L-Cysteine + Acetate (R00897, EC 2.5.1.47). Catalysed by cysteine synthase: SSU98_0422.

Modules complete in this genome
* Cysteine biosynthesis, serine => cysteine (M00021)
